Path2Models BMID000000140428: Pentose phosphate pathway
Organism: Brucella melitensis biotype 1 (strain 16M / ATCC 23456 / NCTC 10094)
24 reactions and 21 genes.
The model assigns no subsystems; reactions are grouped by the KEGG pathway of their KEGG reaction, so a group may be only a fragment of its pathway. Arrows are two-way because the pipeline did not curate directions.

- D-fructofuranose 1,6-bisphosphate(4-) <-> D-glyceraldehyde 3-phosphate + glycerone phosphate in the intracellular. D-fructose-1,6-bisphosphate D-glyceraldehyde-3-phosphate-lyase (glycerone-phosphate-forming) (EC 4.1.2.13), encoded by fba.
- pyruvate + D-glyceraldehyde 3-phosphate <-> 2-dehydro-3-deoxy-6-phosphonato-D-gluconate(3-) in the intracellular. 2-dehydro-3-deoxy-D-gluconate-6-phosphate D-glyceraldehyde-3-phosphate-lyase (EC 4.1.2.-, 4.1.2.14), encoded by BME_RS10240.
- H(+) + 2-dehydro-3-deoxy-6-phosphonato-D-gluconate(3-) + ADP <-> ATP + 2-dehydro-3-deoxy-D-gluconate in the intracellular. ATP:2-dehydro-3-deoxy-D-gluconate 6-phosphotransferase (EC 2.7.1.45), encoded by BME_RS05555.
- H2O + 2-dehydro-3-deoxy-6-phosphonato-D-gluconate(3-) <-> 6-phosphonatooxy-D-gluconate in the intracellular. 6-Phospho-D-gluconate hydro-lyase(2-dehydro-3-deoxy-6-phospho-D-gluconate-forming) (EC 4.2.1.12), encoded by edd.
- CO(2) + D-ribulose 5-phosphate(2-) + NADPH <-> 6-phosphonatooxy-D-gluconate + NADP(+) in the intracellular. 6-phospho-D-gluconate:NADP+ 2-oxidoreductase (decarboxylating) (EC 1.1.1.-, 1.1.1.44), encoded by gndA.
- H2O + 6-O-phosphono-D-glucono-1,5-lactone <-> H(+) + 6-phosphonatooxy-D-gluconate in the intracellular. 6-Phospho-D-glucono-1,5-lactone lactonohydrolase (EC 3.1.1.31), encoded by pgl.
- H(+) + 6-O-phosphono-D-glucono-1,5-lactone + NADPH <-> NADP(+) + beta-D-glucose 6-phosphate(2-) in the intracellular. D-glucose-6-phosphate:NADP+ 1-oxidoreductase (EC 1.1.1.49), encoded by zwf.
- alpha-D-glucose 6-phosphate(2-) <-> beta-D-glucose 6-phosphate(2-) in the intracellular. alpha-D-Glucose 6-phosphate ketol-isomerase (EC 5.1.3.15, 5.3.1.9), encoded by pgi.
- H(+) + 2-dehydro-D-gluconate + NADPH <-> D-gluconate + NADP(+) in the intracellular. D-gluconate:NADP+ 2-oxidoreductase (EC 1.1.1.215), encoded by BME_RS09665 or BME_RS11735.
- H(+) + D-gluconate + FAD <-> H(+) + FADH2 + 2-dehydro-D-gluconate in the intracellular. D-Gluconate:(acceptor) 2-oxidoreductase (EC 1.1.99.3), encoded by BME_RS09665 or BME_RS11735.
- sedoheptulose 7-phosphate(2-) + D-glyceraldehyde 3-phosphate <-> D-xylulose 5-phosphate(2-) + D-ribose 5-phosphate in the intracellular. Sedoheptulose-7-phosphate:D-glyceraldehyde-3-phosphate glycolaldehyde transferase (EC 2.2.1.1), encoded by tkt.
- H(+) + AMP + 5-phosphoribosyl diphosphate <-> ATP + D-ribose 5-phosphate in the intracellular. ATP:D-ribose-5-phosphate diphosphotransferase (EC 2.7.6.1), encoded by BME_RS02415.
- H(+) + ADP + D-ribose 5-phosphate <-> ATP + beta-D-ribose in the intracellular. ATP:D-ribose 5-phosphotransferase (EC 2.7.1.15), encoded by rbsK.
- D-ribulose 5-phosphate(2-) <-> D-ribose 5-phosphate in the intracellular. D-ribose-5-phosphate aldose-ketose-isomerase (EC 5.3.1.20, 5.3.1.6), encoded by rpiA or derI.
- alpha-D-ribose 1-phosphate(2-) <-> D-ribose 5-phosphate in the intracellular. D-Ribose 1,5-phosphomutase (EC 5.4.2.2, 5.4.2.7), encoded by BME_RS09350.
- D-xylulose 5-phosphate(2-) <-> D-ribulose 5-phosphate(2-) in the intracellular. D-Ribulose-5-phosphate 3-epimerase (EC 5.1.3.1), encoded by rpe.
- D-xylulose 5-phosphate(2-) + D-erythrose 4-phosphate(2-) <-> D-glyceraldehyde 3-phosphate + beta-D-fructofuranose 6-phosphate(2-) in the intracellular. D-Fructose 6-phosphate:D-glyceraldehyde-3-phosphate glycolaldehyde transferase (EC 2.2.1.1), encoded by tkt.
- D-erythrose 4-phosphate(2-) + beta-D-fructofuranose 6-phosphate(2-) <-> sedoheptulose 7-phosphate(2-) + D-glyceraldehyde 3-phosphate in the intracellular. sedoheptulose-7-phosphate:D-glyceraldehyde-3-phosphate glyceronetransferase (EC 2.2.1.2), encoded by fsa.
- H2O + D-fructofuranose 1,6-bisphosphate(4-) <-> beta-D-fructofuranose 6-phosphate(2-) + phosphate in the intracellular. D-Fructose-1,6-bisphosphate 1-phosphohydrolase (EC 3.1.3.11), encoded by glpX or BME_RS12255.
- beta-D-fructofuranose 6-phosphate(2-) <-> alpha-D-glucose 6-phosphate(2-) in the intracellular. alpha-D-Glucose 6-phosphate ketol-isomerase (EC 5.3.1.9), encoded by pgi.
- H(+) + D-fructofuranose 1,6-bisphosphate(4-) + ADP <-> ATP + beta-D-fructofuranose 6-phosphate(2-) in the intracellular. ATP:D-fructose-6-phosphate 1-phosphotransferase (EC 2.7.1.11), encoded by glpX or BME_RS12255.
- H(+) + AMP + D-fructofuranose 1,6-bisphosphate(4-) <-> ADP + beta-D-fructofuranose 6-phosphate(2-) in the intracellular. ADP:D-fructose-6-phosphate 1-phosphotransferase (EC 2.7.1.146), encoded by glpX or BME_RS12255.
- 5-phosphoribosyl diphosphate + ADP <-> ATP + alpha-D-ribose 1,5-bisphosphate in the intracellular. ATP:ribose-1,5-bisphosphate phosphotransferase (EC 2.7.4.23), encoded by phnN.
- H(+) + 2-deoxy-D-ribofuranose 5-phosphate(2-) + ADP <-> ATP + Deoxyribose in the intracellular. R02750 (EC 2.7.1.15), encoded by rbsK.